One subsystem of NT5038 (franciscozorrilla/melanie_screen_GEMs), a genome-scale metabolic model of an organism or community that the file does not name: 15 reactions.
The model file names no subsystems; reactions are grouped by the subsystem or pathway that their identifiers have in BiGG, VMH, KEGG or MetaCyc, so a group may be only a fragment of its pathway.

reaction | equation | compartment | EC | gene rule | PMID
Stearoyl CoA desaturase  n C180CoA   n C181CoA | H+ + NADPH + O2 + Stearoyl-CoA (n-C18:0CoA) → 2 H2O + NADP+ + Octadecenoyl-CoA (n-C18:1CoA) | cytosol | 1.14.19.1 | - | -
Fatty acid synthase  n C140 | Dodecanoate (n-C12:0) + 3 H+ + Malonyl-CoA + 2 NADPH → CO2 + CoA + H2O + 2 NADP+ + Tetradecanoate (n-C14:0) | cytosol | 2.3.1.85 | - | -
Fatty acid oxidation (tetradecanoate) | ATP + 7 CoA + 6 FAD + 6 H2O + 6 NAD+ + Tetradecanoate (n-C14:0) → 7 Acetyl-CoA + AMP + 6 FADH2 + 6 H+ + 6 NADH + Diphosphate | cytosol | - | - | -
Fatty acid synthase  n C80   lumped reaction | Acetyl-CoA + 8 H+ + 3 Malonyl-CoA + 6 NADPH → 3 CO2 + 4 CoA + 2 H2O + 6 NADP+ + Octanoate (n-C8:0) | cytosol | 2.3.1.85 | - | -
Fatty acid synthase  n C160 | 3 H+ + Malonyl-CoA + 2 NADPH + Tetradecanoate (n-C14:0) → CO2 + CoA + H2O + Hexadecanoate (n-C16:0) + 2 NADP+ | cytosol | 2.3.1.85 | - | -
Fatty acid oxidation (n-C16:0) | ATP + 8 CoA + 7 FAD + 7 H2O + Hexadecanoate (n-C16:0) + 7 NAD+ → 8 Acetyl-CoA + AMP + 7 FADH2 + 7 H+ + 7 NADH + Diphosphate | cytosol | - | - | -
Fatty acid synthase  n C180 | 3 H+ + Hexadecanoate (n-C16:0) + Malonyl-CoA + 2 NADPH → CO2 + CoA + H2O + 2 NADP+ + Octadecanoate (n-C18:0) | cytosol | 2.3.1.85 | - | -
Fatty acid oxidation (octadecanoate) | ATP + 9 CoA + 8 FAD + 8 H2O + 8 NAD+ + Octadecanoate (n-C18:0) → 9 Acetyl-CoA + AMP + 8 FADH2 + 8 H+ + 8 NADH + Diphosphate | cytosol | - | - | -
FAS200 | 3 H+ + Malonyl-CoA + 2 NADPH + Octadecanoate (n-C18:0) → CO2 + CoA + H2O + 2 NADP+ + Arachidic acid | cytosol | - | - | -
Fatty acid synthase  n C181 | 4 H+ + Hexadecanoate (n-C16:0) + Malonyl-CoA + 3 NADPH + O2 → CO2 + CoA + 3 H2O + 3 NADP+ + Octadecenoate (n-C18:1) | cytosol | - | - | -
FAO10 | ATP + 9 CoA + 7 FAD + 8 H2O + 8 NAD+ + Octadecenoate (n-C18:1) → 9 Acetyl-CoA + AMP + 7 FADH2 + 8 H+ + 8 NADH + Diphosphate | cytosol | - | - | -
Fatty acid synthase  n C161 | 4 H+ + Malonyl-CoA + 3 NADPH + O2 + Tetradecanoate (n-C14:0) → CO2 + CoA + 3 H2O + Hexadecenoate (n-C16:1) + 3 NADP+ | cytosol | - | - | -
FAO11 | ATP + 8 CoA + 6 FAD + 7 H2O + Hexadecenoate (n-C16:1) + 7 NAD+ → 8 Acetyl-CoA + AMP + 6 FADH2 + 7 H+ + 7 NADH + Diphosphate | cytosol | - | - | -
PLCD | H2O + Phosphatidyl 1D myo inositol → 1,2-Diacyl-sn-glycerol (dihexadecanoyl, n-C16:0) + H+ + 1D-myo-Inositol 1-phosphate | cytosol | - | - | -
PLIPA1E180 | H2O + Phosphatidylethanolamine (dioctadecanoyl, n-C18:0) → 2-Acyl-sn-glycero-3-phosphoethanolamine (n-C18:0) + H+ + Octadecanoate (n-C18:0) | cytosol | 3.1.1.32 | - | -

Subsystem: Fatty Acid Metabolism